One subsystem of model_Bpertussis_diamond_auto (BioSystemsUM/merlinv4_paper), a genome-scale metabolic model of an organism or community that the file does not name: 29 reactions and 26 genes.

1. L-Arginine <=> Agmatine + CO2, EC 4.1.1.19
   L-Arginine <=> Agmatine + CO2  (inside)
   Genes: BP0190
   KEGG R00566

2. Agmatine + H2O <=> Putrescine + Urea, EC 3.5.3.11
   H2O + Agmatine <=> Urea + Putrescine  (inside)
   Genes: BP1531
   KEGG R01157

3. L-Arginine + H2O <=> L-Ornithine + Urea, EC 3.5.3.1
   L-Arginine + H2O <=> Urea + L-Ornithine  (inside)
   Genes: BP0538
   KEGG R00551

4. L-Ornithine + 2-Oxoglutarate <=> L-Glutamate 5-semialdehyde + L-Glutamate, EC 2.6.1.13
   L-Ornithine + 2-Oxoglutarate <=> L-Glutamate + L-Glutamate 5-semialdehyde  (inside)
   Genes: BP0539 or BP0721
   KEGG R00667

5. (S)-1-Pyrroline-5-carboxylate + NADP+ + 2 H2O <=> L-Glutamate + NADPH + H+, EC 1.2.1.88
   2 H2O + NADP+ + (S)-1-Pyrroline-5-carboxylate <=> L-Glutamate + H+ + NADPH  (inside)
   Genes: BP0429
   KEGG R00708

6. ATP + L-Glutamate <=> ADP + L-Glutamyl 5-phosphate, EC 2.7.2.11
   L-Glutamate + ATP <=> L-Glutamyl 5-phosphate + ADP  (inside)
   Genes: BP0746
   KEGG R00239

7. L-Glutamate 5-semialdehyde + Orthophosphate + NADP+ <=> L-Glutamyl 5-phosphate + NADPH + H+, EC 1.2.1.41
   L-Glutamate 5-semialdehyde + NADP+ + Orthophosphate <=> H+ + L-Glutamyl 5-phosphate + NADPH  (inside)
   Genes: BP2041
   KEGG R03313

8. L-Glutamate 5-semialdehyde + NAD+ + H2O <=> L-Glutamate + NADH + H+, EC 1.2.1.88
   H2O + L-Glutamate 5-semialdehyde + NAD+ <=> L-Glutamate + H+ + NADH  (inside)
   Genes: BP0429
   KEGG R00245

9. (S)-1-Pyrroline-5-carboxylate + NAD+ + 2 H2O <=> L-Glutamate + NADH + H+, EC 1.2.1.88
   2 H2O + NAD+ + (S)-1-Pyrroline-5-carboxylate <=> L-Glutamate + H+ + NADH  (inside)
   Genes: BP0429
   KEGG R00707

10. L-erythro-4-Hydroxyglutamate + 2-Oxoglutarate <=> (4R)-4-Hydroxy-2-oxoglutarate + L-Glutamate, EC 2.6.1.23, 2.6.1.1
   L-erythro-4-Hydroxyglutamate + 2-Oxoglutarate <=> L-Glutamate + (4R)-4-Hydroxy-2-oxoglutarate  (inside)
   Genes: BP1795 or BP1185 or BP2858
   KEGG R05052

11. D-Aspartate + (4R)-4-Hydroxy-2-oxoglutarate <=> Oxaloacetate + L-erythro-4-Hydroxyglutamate, EC 2.6.1.21
   D-Aspartate + (4R)-4-Hydroxy-2-oxoglutarate <=> L-erythro-4-Hydroxyglutamate + Oxaloacetate  (inside)
   Genes: BP0769 or BP0103
   KEGG R05053

12. L-1-Pyrroline-3-hydroxy-5-carboxylate + NAD+ + 2 H2O <=> L-erythro-4-Hydroxyglutamate + NADH + H+, EC 1.2.1.88
   2 H2O + L-1-Pyrroline-3-hydroxy-5-carboxylate + NAD+ <=> L-erythro-4-Hydroxyglutamate + H+ + NADH  (inside)
   Genes: BP0429
   KEGG R04444

13. L-erythro-4-Hydroxyglutamate + NADH + H+ <=> L-4-Hydroxyglutamate semialdehyde + NAD+ + H2O, EC 1.2.1.88
   L-erythro-4-Hydroxyglutamate + H+ + NADH <=> H2O + NAD+ + L-4-Hydroxyglutamate semialdehyde  (inside)
   Genes: BP0429
   KEGG R05051

14. L-1-Pyrroline-3-hydroxy-5-carboxylate + NADP+ + 2 H2O <=> L-erythro-4-Hydroxyglutamate + NADPH + H+, EC 1.2.1.88
   2 H2O + L-1-Pyrroline-3-hydroxy-5-carboxylate + NADP+ <=> L-erythro-4-Hydroxyglutamate + H+ + NADPH  (inside)
   Genes: BP0429
   KEGG R04445

15. N-Acetylputrescine + H2O <=> Acetate + Putrescine, EC 3.5.1.62
   H2O + N-Acetylputrescine <=> Putrescine + Acetate  (inside)
   Genes: BP3063 or BP2300
   KEGG R01156

16. Putrescine + L-Aspartate 4-semialdehyde + NADPH + H+ <=> Carboxyspermidine + H2O + NADP+, EC 1.5.1.43
   Putrescine + H+ + L-Aspartate 4-semialdehyde + NADPH <=> Carboxyspermidine + H2O + NADP+  (inside)
   Genes: BP0732
   KEGG R09079

17. Carboxyspermidine <=> Spermidine + CO2, EC 4.1.1.96
   Carboxyspermidine <=> Spermidine + CO2  (inside)
   Genes: BP0731
   KEGG R09081

18. S-Adenosylmethioninamine + Putrescine <=> 5'-Methylthioadenosine + Spermidine, EC 2.5.1.16
   Putrescine + S-Adenosylmethioninamine <=> 5'-Methylthioadenosine + Spermidine  (inside)
   Genes: BP2060
   KEGG R01920

19. 4-Aminobutyraldehyde + NAD+ + H2O <=> 4-Aminobutanoate + NADH + H+, EC 1.2.1.19, 1.2.1.3
   H2O + NAD+ + 4-Aminobutyraldehyde <=> H+ + NADH + 4-Aminobutanoate  (inside)
   Genes: BP2303 or BP0465 or BP2157
   KEGG R02549

20. 4-Aminobutyraldehyde + NADP+ + H2O <=> 4-Aminobutanoate + NADPH + H+, EC 1.2.1.3
   H2O + NADP+ + 4-Aminobutyraldehyde <=> H+ + NADPH + 4-Aminobutanoate  (inside)
   Genes: BP0465 or BP2303 or BP2157
   KEGG R01986

21. L-Proline + NADP+ <=> (S)-1-Pyrroline-5-carboxylate + NADPH + H+, EC 1.5.1.2
   NADP+ + L-Proline <=> H+ + NADPH + (S)-1-Pyrroline-5-carboxylate  (inside)
   Genes: BP1280
   KEGG R01251

22. L-Proline + NAD+ <=> (S)-1-Pyrroline-5-carboxylate + NADH + H+, EC 1.5.1.2
   NAD+ + L-Proline <=> H+ + NADH + (S)-1-Pyrroline-5-carboxylate  (inside)
   Genes: BP1280
   KEGG R01248

23. 4-Guanidinobutanamide + H2O <=> 4-Guanidinobutanoate + Ammonia, EC 3.5.1.4
   H2O + 4-Guanidinobutanamide <=> Ammonia + 4-Guanidinobutanoate  (inside)
   Genes: BP1516
   KEGG R03180

24. Hydroxyproline + NAD+ <=> L-1-Pyrroline-3-hydroxy-5-carboxylate + NADH + H+, EC 1.5.1.2
   NAD+ + Hydroxyproline <=> H+ + L-1-Pyrroline-3-hydroxy-5-carboxylate + NADH  (inside)
   Genes: BP1280
   KEGG R03291

25. Hydroxyproline + NADP+ <=> L-1-Pyrroline-3-hydroxy-5-carboxylate + NADPH + H+, EC 1.5.1.2
   NADP+ + Hydroxyproline <=> H+ + L-1-Pyrroline-3-hydroxy-5-carboxylate + NADPH  (inside)
   Genes: BP1280
   KEGG R03293

26. L-Proline + NADP+ <=> 1-Pyrroline-2-carboxylate + NADPH + H+, EC 1.5.1.21, 1.5.1.49, 1.5.1.1
   NADP+ + L-Proline <=> H+ + NADPH + 1-Pyrroline-2-carboxylate  (inside)
   Genes: BP2780 or BP0379 or BP2521
   KEGG R01249

27. N4-Acetylaminobutanal + NAD+ + H2O <=> 4-Acetamidobutanoate + NADH + H+, EC 1.2.1.3
   H2O + N4-Acetylaminobutanal + NAD+ <=> H+ + 4-Acetamidobutanoate + NADH  (inside)
   Genes: BP2303 or BP2157 or BP0465
   KEGG R05050

28. 1,3-Diaminopropane + L-Aspartate 4-semialdehyde + NADPH + H+ <=> Carboxynorspermidine + H2O + NADP+, EC 1.5.1.43
   1,3-Diaminopropane + H+ + L-Aspartate 4-semialdehyde + NADPH <=> H2O + NADP+ + Carboxynorspermidine  (inside)
   Genes: BP0732
   KEGG R09080

29. Carboxynorspermidine <=> Norspermidine + CO2, EC 4.1.1.96
   Carboxynorspermidine <=> Norspermidine + CO2  (inside)
   Genes: BP0731
   KEGG R09082

Genes: BP0429, BP0190, BP2303, BP0465, BP2157, BP3063, BP2300, BP0539, BP0721, BP0731, BP1280, BP1516, BP0746, BP0769, BP0103, BP2780, BP0379, BP2521, BP2041, BP0732, BP1531, BP0538, BP2060, BP1795, BP1185, BP2858

Subsystem: Arginine and proline metabolism